A KEGG organism pathway
Organism: Corynebacterium pseudotuberculosis 31 (Prokaryotes > Bacteria > Actinomycetota > Corynebacterium)
Projected from a reference pathway through KEGG orthologs, so not all of it need apply to this organism.

[Reaction sequence 1]
1) Acetyl-CoA <=> Acetyl phosphate. Acetyl-CoA + Orthophosphate <=> CoA + Acetyl phosphate (R00230, EC 2.3.1.8). Catalysed by phosphate acetyltransferase: CP31_09700.
2) Acetyl phosphate <=> Acetate. ATP + Acetate <=> ADP + Acetyl phosphate (R00315, EC 2.7.2.1). Catalysed by acetate kinase: CP31_09695.

The pathway described above: Taurine and hypotaurine metabolism - Corynebacterium pseudotuberculosis 31
KEGG pathway cop00430
Class: Metabolism > Metabolism of other amino acids

[Modules complete in this genome]
* Phosphate acetyltransferase-acetate kinase pathway, acetyl-CoA => acetate (M00579)
